Glycine, serine, alanine, and threonine metabolism in Helicobacter pylori NQ4110
Subsystem of AGORA2 Helicobacter pylori NQ4110, a genome-scale metabolic model of Helicobacter pylori NQ4110, version 2.01. It holds 15 reactions and 16 genes.
Reactions are grouped by the subsystem they have in other AGORA2 strains.

1. O3-acetyl-L-serine:pyrazole 1-(2-amino-2-carboxyethyl)transferase
   O-Acetyl-L-serine + Pyrazole <-> Acetate + beta-Pyrazol-1-ylalanine + H+  (cytoplasm)
   Genes: WP_000856491.1

2. L-2-amino-3-oxobutanoate decarboxylation (spontaneous), EC 1.1.1.381
   L-2-amino-3-oxobutanoic acid + H+ -> ammonioacetone + CO2  (cytoplasm)
   Genes: WP_001876129.1 or AYS32_RS03760
   MetaNetX MNXR68366

3. aspartate kinase, irreversible
   L-aspartate + ATP -> 4-Phospho-L-aspartate + ADP  (cytoplasm)
   Genes: 992031.3.1299.peg

4. aspartate-semialdehyde dehydrogenase, EC 1.2.1.11
   L-Aspartate 4-semialdehyde + NADP+ + phosphate <-> 4-Phospho-L-aspartate + H+ + NADPH  (cytoplasm)
   Genes: 992031.3.1257_2.peg
   MetaNetX MNXR832

5. choline dehydrogenase, EC 1.1.1.-, 1.1.1.1
   Choline + NAD+ -> betaine aldehyde + H+ + NADH  (cytoplasm)
   Genes: AYS32_RS07400
   Rhea 33054; KEGG R08557; MetaNetX MNXR96697

6. homoserine dehydrogenase (NADH), EC 1.1.1.3
   L-homoserine + NAD+ <-> L-Aspartate 4-semialdehyde + H+ + NADH  (cytoplasm)
   Genes: 992031.3.971.peg
   MetaNetX MNXR3044

7. homoserine dehydrogenase (NADPH), EC 1.1.1.3
   L-homoserine + NADP+ <-> L-Aspartate 4-semialdehyde + H+ + NADPH  (cytoplasm)
   Genes: 992031.3.971.peg
   MetaNetX MNXR3045

8. homoserine kinase, EC 2.7.1.39
   ATP + L-homoserine -> ADP + H+ + O-phosphonato-L-homoserine(2-)  (cytoplasm)
   Genes: 992031.3.589_6.peg
   Rhea 13988; KEGG R01771; MetaNetX MNXR100737

9. Threonine Synthase, EC 4.2.3.1
   H2O + O-phosphonato-L-homoserine(2-) -> phosphate + L-threonine  (cytoplasm)
   Genes: 992031.3.277.peg
   KEGG R01466; MetaNetX MNXR104846

10. O-carbamoyl-L-serine ammonia-lyase (decarboxylating; pyruvate-forming)
   H2O + H+ + O-Carbamoyl-L-serine <-> CO2 + 2 Ammonium + Pyruvate  (cytoplasm)
   Genes: WP_000146019.1

11. 3-Phospho-D-glycerateNAD+ 2-oxidoreductase, EC 1.1.1.95
   3-Phospho-D-glycerate + NAD+ <-> 3-phosphonatooxypyruvate(3-) + H+ + NADH  (cytoplasm)
   Genes: 992031.3.1502.peg or 992031.3.275.peg
   MetaNetX MNXR4184

12. Phosphoserine Transaminase, EC 2.6.1.52
   3-phosphonatooxypyruvate(3-) + L-glutamate -> 2-Oxoglutarate + O-Phospho-L-serine  (cytoplasm)
   Genes: 992031.3.882_2.peg
   Rhea 14332; KEGG R04173; MetaNetX MNXR103225

13. Phosphoserine Phosphatase (L-Serine), EC 3.1.3.3
   H2O + O-Phospho-L-serine -> phosphate + L-serine  (cytoplasm)
   Genes: 992031.3.798_4.peg
   Rhea 21211; KEGG R00582; MetaNetX MNXR103260

14. L-Serine hydro-lyase (adding homocysteine)
   Hydrogen sulfide + L-serine -> L-cysteine + H2O  (cytoplasm)
   Genes: AYS32_RS01375
   MetaNetX MNXR35532

15. Glycine Hydroxymethyltransferase, Reversible, EC 2.1.2.1
   L-serine + 5,6,7,8-Tetrahydrofolate <-> Glycine + H2O + 5,10-Methylenetetrahydrofolate  (cytoplasm)
   Genes: 992031.3.378.peg
   Rhea 15484; KEGG R00945; MetaNetX MNXR100142